Galactose metabolism in Clostridium saccharolyticum (strain ATCC 35040 / DSM 2544 / NRCC 2533 / WM1)
Subsystem of Path2Models BMID000000141057, a genome-scale metabolic model of Clostridium saccharolyticum (strain ATCC 35040 / DSM 2544 / NRCC 2533 / WM1). It holds 30 reactions and 39 genes.
The model assigns no subsystems; reactions are grouped by the KEGG pathway of their KEGG reaction, so a group may be only a fragment of its pathway. Arrows are two-way because the pipeline did not curate directions.

reaction | equation | compartment | EC | gene rule | PMID
alpha-D-Glucose 1-phosphate 1,6-phosphomutase | alpha-D-glucose 6-phosphate(2-) ⇌ alpha-D-glucose 1-phosphate(2-) | intracellular | 5.4.2.10, 5.4.2.2, 5.4.2.5, 5.4.2.6, 5.4.2.8 | Closa_0391 or Closa_2990 or MetaCyc_GHTP_414_MONOMER or MetaCyc_GHTP_2594_MONOMER or MetaCyc_GHTP_3056_MONOMER | -
UDP-glucose:alpha-D-galactose-1-phosphate uridylyltransferase | alpha-D-galactose 1-phosphate(2-) + UDP-D-glucose(2-) ⇌ alpha-D-glucose 1-phosphate(2-) + UDP-alpha-D-galactose | intracellular | 2.7.7.12 | Closa_2146 or MetaCyc_GHTP_2205_MONOMER | -
UDP-glucose 4-epimerase | UDP-D-glucose(2-) ⇌ UDP-alpha-D-galactose | intracellular | 5.1.3.2 | Closa_3987 or MetaCyc_GHTP_4066_MONOMER | -
UTP:alpha-D-galactose-1-phosphate uridylyltransferase | H(+) + diphosphate(3-) + UDP-alpha-D-galactose ⇌ H(+) + UTP (3-) + alpha-D-galactose 1-phosphate(2-) | intracellular | 2.7.7.10 | Closa_2146 | -
ATP:D-galactose 1-phosphotransferase | H(+) + alpha-D-galactose 1-phosphate(2-) + ADP ⇌ ATP + D-galactopyranose | intracellular | 2.7.1.6 | Closa_3204 | -
R03634 | raffinose + D-galactopyranose ⇌ stachyose + H2O | intracellular | 3.2.1.22 | Closa_0319 or Closa_4210 | -
R05549 | melibiose + D-galactopyranose ⇌ manninotriose + H2O | intracellular | 3.2.1.22 | Closa_0319 or Closa_4210 | -
Raffinose galactohydrolase | H2O + raffinose ⇌ sucrose + D-galactopyranose | intracellular | 3.2.1.22 | Closa_0319 or Closa_4210 | -
Galactosylglycerol galactohydrolase | H2O + 3-beta-D-galactosyl-sn-glycerol ⇌ alditol + D-galactopyranose | intracellular | 3.2.1.22 | Closa_0319 or Closa_4210 | -
Epimelibiose galactohydrolase | H2O + Epimelibiose ⇌ D-mannopyranose + D-galactopyranose | intracellular | 3.2.1.22 | Closa_0319 or Closa_4210 | -
Melibiitol galactohydrolase | H2O + 1-O-β-D-glucopyranosyl-D-mannitol ⇌ D-glucitol + D-galactopyranose | intracellular | 3.2.1.22 | Closa_0319 or Closa_4210 | -
3-O-alpha-D-Galactosyl-1D-myo-inositol galactohydrolase | H2O + alpha-D-galactosyl-(1->3)-1D-myo-inositol ⇌ myo-inositol + D-galactopyranose | intracellular | 3.2.1.22 | Closa_0319 or Closa_4210 | -
Lactose galactohydrolase | H2O + lactose ⇌ D-galactopyranose + alpha-D-glucose | intracellular | 3.2.1.108, 3.2.1.23 | Closa_0062 or Closa_1720 | -
ATP:alpha-D-glucose 6-phosphotransferase | H(+) + alpha-D-glucose 6-phosphate(2-) + ADP ⇌ ATP + alpha-D-glucose | intracellular | 2.7.1.1, 2.7.1.2 | Closa_0073 or Closa_1915 or Closa_0608 | -
alpha-D-Glucose 6-phosphate phosphohydrolase | H2O + alpha-D-glucose 6-phosphate(2-) ⇌ phosphate + alpha-D-glucose | intracellular | 3.1.3.9 | Closa_0073 or Closa_0608 or Closa_1915 | -
Galactan galactohydrolase | H2O + galactan ⇌ galactan + D-galactopyranose | intracellular | 3.2.1.23 | Closa_1720 | -
melibiose galactohydrolase | melibiose + H2O ⇌ D-glucopyranose + D-galactopyranose | intracellular | 3.2.1.20, 3.2.1.22 | Closa_0319 or Closa_4210 | -
sucrose glucohydrolase | sucrose + H2O ⇌ beta-D-fructofuranose + D-glucopyranose | intracellular | 3.2.1.10, 3.2.1.20, 3.2.1.26, 3.2.1.48 | Closa_4059 or Closa_0872 or Closa_0952 | -
UTP:D-Tagatose 6-phosphate 1-phosphotransferase | 2 H(+) + D-tagatose 1,6-bisphosphate + UDP ⇌ UTP (3-) + D-tagatofuranose 6-phosphate(2-) | intracellular | 2.7.1.11 | Closa_0173 or Closa_1090 or Closa_2274 | -
ATP:D-tagatose-6-phosphate 1-phosphotransferase | H(+) + D-tagatose 1,6-bisphosphate + ADP ⇌ ATP + D-tagatofuranose 6-phosphate(2-) | intracellular | 2.7.1.11, 2.7.1.144, 2.7.1.145, 2.7.1.56 | Closa_0173 or Closa_1090 or Closa_2274 or MetaCyc_GHTP_4053_MONOMER | -
CTP:D-Tagatose 6-phosphate 1-phosphotransferase | 2 H(+) + D-tagatose 1,6-bisphosphate + CDP ⇌ CTP(3-) + D-tagatofuranose 6-phosphate(2-) | intracellular | 2.7.1.11 | Closa_0173 or Closa_1090 or Closa_2274 | -
ITP:D-Tagatose 6-phosphate 1-phosphotransferase | 2 H(+) + D-tagatose 1,6-bisphosphate + IDP ⇌ ITP(3-) + D-tagatofuranose 6-phosphate(2-) | intracellular | 2.7.1.11 | Closa_0173 or Closa_1090 or Closa_2274 | -
D-Galactose 6-phosphate ketol-isomerase | D-tagatofuranose 6-phosphate(2-) ⇌ D-galactose 6-phosphate | intracellular | 5.3.1.26 | MetaCyc_GHTP_3971_MONOMER | -
Lactose 6-phosphate 6-phosphogalactohydrolase | H2O + lactose 6-phosphate ⇌ beta-D-glucose + D-galactose 6-phosphate | intracellular | 3.2.1.85 | MetaCyc_GHTP_3715_MONOMER | -
UDP-D-galactopyranose furanomutase | UDP-alpha-D-galactose ⇌ UDP-alpha-D-galactofuranose | intracellular | 5.4.99.9 | MetaCyc_GHTP_3912_MONOMER | -
Protein-N(pai)-phosphohistidine:sugar N(pai)-phosphotransferase | 2 H(+) + galactitol 1-phosphate + Protein histidine ⇌ galactitol + Protein N(pi)-phospho-L-histidine | intracellular | 2.7.1.69 | Closa_1985 or Closa_1986 or Closa_1987 | -
Protein-N(pai)-phosphohistidine:N-Acetyl-D-galactosamine N(pai)-phosphotransferase | 2 H(+) + Protein histidine + N-acetyl-D-galactosamine 6-phosphate ⇌ N-acetyl-D-galactosamine + Protein N(pi)-phospho-L-histidine | intracellular | 2.7.1.69 | Closa_1212 | -
Protein-N(pai)-phosphohistidine:D-Galactosamine N(pai)-phosphotransferase | 2 H(+) + D-galactosamine 6-phosphate + Protein histidine ⇌ Protein N(pi)-phospho-L-histidine + D-Chondrosamine | intracellular | 2.7.1.69 | Closa_1212 or Closa_4032 or Closa_4033 or Closa_4034 | -
N-acetyl-D-galactosamine 6-phosphate amidohydrolase | H2O + N-acetyl-D-galactosamine 6-phosphate ⇌ acetate + D-galactosamine 6-phosphate | intracellular | 3.5.1.25 | MetaCyc_GHTP_383_MONOMER or MetaCyc_GHTP_1864_MONOMER | -
D-tagatose 1,6-bisphosphate D-glyceraldehyde-3-phosphate-lyase (glycerone-phosphate-forming) | D-tagatose 1,6-bisphosphate ⇌ D-glyceraldehyde 3-phosphate + glycerone phosphate | intracellular | 4.1.2.40 | MetaCyc_GHTP_629_MONOMER or MetaCyc_GHTP_1278_MONOMER or MetaCyc_GHTP_3099_MONOMER | -

Genes: Closa_0391, Closa_2990, MetaCyc_GHTP_414_MONOMER, MetaCyc_GHTP_2594_MONOMER, MetaCyc_GHTP_3056_MONOMER, Closa_0073, Closa_1915, Closa_0608, Closa_1985, Closa_1986, Closa_1987, Closa_0319, Closa_4210, Closa_0173, Closa_1090, Closa_2274, MetaCyc_GHTP_4053_MONOMER, Closa_4059, Closa_0872, Closa_0952, Closa_0062, Closa_1720, Closa_3987, MetaCyc_GHTP_4066_MONOMER, Closa_2146, MetaCyc_GHTP_2205_MONOMER, Closa_3204, Closa_1212, Closa_4032, Closa_4033, Closa_4034, MetaCyc_GHTP_3912_MONOMER, MetaCyc_GHTP_383_MONOMER, MetaCyc_GHTP_1864_MONOMER, MetaCyc_GHTP_3715_MONOMER, MetaCyc_GHTP_3971_MONOMER, MetaCyc_GHTP_629_MONOMER, MetaCyc_GHTP_1278_MONOMER, MetaCyc_GHTP_3099_MONOMER